One subsystem of Results_151006_Anaerobic_0.25_iMM904_NADcorrected_1127_FTHFLm (tlawrence3/Tasmanian-Devil), a genome-scale metabolic model of Saccharomyces cerevisiae S288C: 13 reactions and 21 genes.
The model file names no subsystems; reactions are grouped by the subsystem or pathway that their identifiers have in BiGG, VMH, KEGG or MetaCyc, so a group may be only a fragment of its pathway.

1. Aconitate hydratase, EC 4.2.1.3
   Citrate <-> Isocitrate  (cytosol)
   Genes: ACO1 [YLR304C]

2. Fumarase, EC 4.2.1.2
   Fumarate + H2O <-> L_Malate  (cytosol)
   Genes: FUM1 [YPL262W]

3. Malate dehydrogenase, EC 1.1.1.299, 1.1.1.37
   L_Malate + NAD+ <-> H + Nicotinamide adenine dinucleotide reduced + Oxaloacetate  (cytosol)
   Genes: MDH2 [YOL126C]

4. Succinate dehydrogenase, EC 1.3.5.1
   FAD + Succinate <-> FADH2 + Fumarate  (mitochondrion)
   Genes: (SDH3 [YKL141W] and SDH1 [YKL148C] and SDH2 [YLL041C] and SHH4 [YLR164W]) or (SDH4 [YDR178W] and SDH1 [YKL148C] and SDH2 [YLL041C] and SHH3 [YMR118C]) or (SDH4 [YDR178W] and SDH9 [YJL045W] and SDH3 [YKL141W] and SDH2 [YLL041C]) or (SDH4 [YDR178W] and SDH3 [YKL141W] and SDH1 [YKL148C] and SDH2 [YLL041C])

5. Fumarase  mitochondrial, EC 4.2.1.2
   Fumarate + H2O <-> L_Malate  (mitochondrion)
   Genes: FUM1 [YPL262W]

6. Malate dehydrogenase  mitochondrial, EC 1.1.1.299, 1.1.1.37
   L_Malate + NAD+ <-> H + Nicotinamide adenine dinucleotide reduced + Oxaloacetate  (mitochondrion)
   Genes: MDH1 [YKL085W]

7. Citrate synthase, EC 2.3.3.1, 2.3.3.16, 2.3.3.3
   Acetyl_CoA + H2O + Oxaloacetate -> Citrate + Coenzyme_A + H  (mitochondrion)
   Genes: CIT1 [YNR001C] or CIT3 [YPR001W]

8. Aconitate hydratase, EC 4.2.1.3
   Citrate <-> Isocitrate  (mitochondrion)
   Genes: ACO1 [YLR304C] or ACO2 [YJL200C]

9. Isocitrate dehydrogenase  NAD, EC 1.1.1.286, 1.1.1.41
   Isocitrate + NAD+ -> 2_Oxoglutarate + CO2 + Nicotinamide adenine dinucleotide reduced  (mitochondrion)
   Genes: IDH1 [YNL037C] and IDH2 [YOR136W]

10. Oxoglutarate dehydrogenase  lipoamide, EC 1.2.4.2
   2_Oxoglutarate + H + Lipoamide <-> CO2 + S_Succinyldihydrolipoamide  (mitochondrion)
   Genes: KGD1 [YIL125W] and KGD2 [YDR148C] and LPD1 [YFL018C]

11. Oxoglutarate dehydrogenase  dihydrolipoamide S succinyltransferase, EC 2.3.1.61
   Coenzyme_A + S_Succinyldihydrolipoamide -> Dihydrolipoamide + Succinyl_CoA  (mitochondrion)
   Genes: KGD1 [YIL125W] and KGD2 [YDR148C] and LPD1 [YFL018C]

12. Succinate  CoA ligase  ADP forming, EC 6.2.1.5
   ATP + Coenzyme_A + Succinate <-> ADP + Phosphate + Succinyl_CoA  (mitochondrion)
   Genes: LSC2 [YGR244C] and LSC1 [YOR142W]

13. Succinate dehydrogenase  ubiquinone 6   mitochondrial, EC 1.3.5.1
   Ubiquinone_6 + Succinate <-> Fumarate + Ubiquinol_6  (mitochondrion)
   Genes: (SDH4 [YDR178W] and SDH3 [YKL141W] and SDH1 [YKL148C] and SDH2 [YLL041C]) or (SDH3 [YKL141W] and SDH1 [YKL148C] and SDH2 [YLL041C] and SHH4 [YLR164W]) or (SDH4 [YDR178W] and SDH1 [YKL148C] and SDH2 [YLL041C] and SHH3 [YMR118C]) or (SDH4 [YDR178W] and SDH9 [YJL045W] and SDH3 [YKL141W] and SDH2 [YLL041C])

Genes: ACO1, ACO2, KGD1, KGD2, LPD1, CIT1, CIT3, FUM1, IDH1, IDH2, MDH2, MDH1, SDH3, SDH1, SDH2, SHH4, SDH4, SHH3, SDH9, LSC2, LSC1

Subsystem: Citric Acid Cycle